One subsystem of AGORA2 Escherichia coli O157 H7 str H093800014, a genome-scale metabolic model of Escherichia coli O157 H7 str H093800014, version 2.01: 19 reactions and 22 genes.

1. D-Fructose 1-Phosphate D-Glyceraldehyde-3-Phosphate-Lyase, EC 4.1.2.13
   D-Fructose 1-phosphate <-> Dihydroxyacetone phosphate + D-Glyceraldehyde  (cytosol)
   Genes: QZ19_RS18940

2. L-fuculose 1-phosphate aldolase, EC 4.1.2.17
   L-Fuculose 1-phosphate <-> Dihydroxyacetone phosphate + (S)-lactaldehyde  (cytosol)
   Genes: QZ19_RS06340

3. Rhamnulose-1-phosphate aldolase, EC 4.1.2.19
   L-Rhamnulose 1-phosphate <-> Dihydroxyacetone phosphate + (S)-lactaldehyde  (cytosol)
   Genes: QZ19_RS18540

4. L-fucose isomerase, EC 5.3.1.25
   L-fucose <-> L-fuculose  (cytosol)
   Genes: QZ19_RS06350

5. L-fuculokinase, EC 2.7.1.51
   ATP + L-fuculose -> ADP + L-Fuculose 1-phosphate + H+  (cytosol)
   Genes: QZ19_RS06355

6. Hexokinase (D-Mannose:ATP), EC 2.7.1.1, 2.7.1.7
   ATP + D-Mannose -> ADP + H+ + D-Mannose 6-phosphate  (cytosol)

7. Mannose-6-Phosphate Isomerase, EC 5.3.1.8
   D-Mannose 6-phosphate <-> D-Fructose 6-phosphate  (cytosol)
   Genes: QZ19_RS21600 or QZ19_RS14360 or QZ19_RS14450

8. mannitol-1-phosphate 5-dehydrogenase, EC 1.1.1.17
   D-Mannitol 1-phosphate + NAD+ <-> D-Fructose 6-phosphate + H+ + NADH  (cytosol)
   Genes: QZ19_RS19565

9. sorbitol-6-phosphate dehydrogenase, EC 1.1.1.140
   NAD+ + D-Sorbitol 6-phosphate <-> D-Fructose 6-phosphate + H+ + NADH  (cytosol)
   Genes: QZ19_RS20475 or QZ19_RS05840

10. Phosphomannomutase, EC 5.4.2.8
   D-Mannose 1-phosphate <-> D-Mannose 6-phosphate  (cytosol)
   Genes: QZ19_RS14445 or QZ19_RS14355

11. Mannose-1-Phosphate Guanylyltransferase (GDP), EC 2.7.7.22
   GDP + H+ + D-Mannose 1-phosphate -> GDP-alpha-D-mannose(2-) + phosphate  (cytosol)
   Genes: QZ19_RS14450 or QZ19_RS14360

12. GDP-D-Mannose Dehydratase, EC 4.2.1.47
   GDP-alpha-D-mannose(2-) -> GDP-4-dehydro-6-deoxy-alpha-D-mannose(2-) + H2O  (cytosol)
   Genes: QZ19_RS14470 or QZ19_RS14375

13. GDP-L-Fucose Synthase, EC 1.1.1.271
   GDP-4-dehydro-6-deoxy-alpha-D-mannose(2-) + H+ + NADPH -> GDP-L-fucose(2-) + NADP+  (cytosol)
   Genes: QZ19_RS14370 or QZ19_RS14465

14. Alpha-galactosidase (EC 3.2.1.22)
   H2O + mannotriose (beta-1,4) <-> D-Galactose + Melibiose  (cytosol)
   Genes: QZ19_RS03440

15. L-rhamnose isomerase, EC 5.3.1.14
   L-Rhamnose <-> L-Rhamnulose  (cytosol)
   Genes: QZ19_RS18545

16. rhamnulokinase, EC 2.7.1.5
   ATP + L-Rhamnulose -> ADP + H+ + L-Rhamnulose 1-phosphate  (cytosol)
   Genes: QZ19_RS18550

17. L-sorbose 1-phosphate reductase, EC 1.1.1.-
   NADPH + L-Sorbose 1-phosphate <-> NADP+ + D-Sorbitol 6-phosphate  (cytosol)
   Genes: QZ19_RS20450

18. xylose isomerase, EC 5.3.1.5
   D-glucose <-> D-Fructose  (cytosol)
   Genes: QZ19_RS02925

19. Hexokinase (D-Fructose:ATP), EC 2.7.1.1, 2.7.1.4
   ATP + D-Fructose -> ADP + D-Fructose 6-phosphate + H+  (cytosol)

Genes: QZ19_RS18940, QZ19_RS06350, QZ19_RS06355, QZ19_RS06340, QZ19_RS14370, QZ19_RS14465, QZ19_RS14470, QZ19_RS14375, QZ19_RS19565, QZ19_RS14450, QZ19_RS14360, QZ19_RS21600, QZ19_RS03440, QZ19_RS14445, QZ19_RS14355, QZ19_RS18545, QZ19_RS18550, QZ19_RS18540, QZ19_RS20475, QZ19_RS05840, QZ19_RS20450, QZ19_RS02925

Subsystem: Fructose and mannose metabolism